Pentose and glucuronate interconversions in Escherichia coli TA280
Subsystem of AGORA2 Escherichia coli TA280, a genome-scale metabolic model of Escherichia coli TA280, version 2.01. It holds 16 reactions and 16 genes.

- D-ribulose 5-phosphate(2-) ⇌ D-Arabinose 5-phosphate in the cytosol. arabinose-5-phosphate isomerase (EC 5.3.1.13), encoded by ECNG_RS20980. MetaNetX MNXR300.
- D-Altronate → 2-Dehydro-3-deoxy-D-gluconate + Water in the cytosol. altronate hydrolase (EC 4.2.1.7), encoded by ECNG_RS20465. MetaNetX MNXR686.
- 2-Dehydro-3-deoxy-D-gluconate + ATP → 2-Dehydro-3-deoxy-D-gluconate 6-phosphate + ADP + proton in the cytosol. 2-dehydro-3-deoxygluconokinase (EC 2.7.1.178, 2.7.1.45), encoded by ECNG_RS22725.
- L-arabinose ⇌ L-Ribulose in the cytosol. L-arabinose isomerase (EC 5.3.1.4), encoded by ECNG_RS01835. MetaNetX MNXR5440.
- D-glucuronate ⇌ D-Fructuronate in the cytosol. glucuronate isomerase (D-glucuronate) (EC 5.3.1.12), encoded by ECNG_RS20470. MetaNetX MNXR2849.
- D-Mannonate + Nicotinamide adenine dinucleotide ⇌ D-Fructuronate + proton + Nicotinamide adenine dinucleotide - reduced in the cytosol. Mannonate oxidoreductase (EC 1.1.1.57), encoded by ECNG_RS10785 or ECNG_RS00975. MetaNetX MNXR3421.
- D-Galacturonate ⇌ D-Tagaturonate in the cytosol. glucuronate isomerase (D-galacturonate) (EC 5.3.1.12), encoded by ECNG_RS20470. MetaNetX MNXR84894.
- D-Altronate + Nicotinamide adenine dinucleotide ⇌ proton + Nicotinamide adenine dinucleotide - reduced + D-Tagaturonate in the cytosol. tagaturonate reductase (EC 1.1.1.58), encoded by ECNG_RS10665. MetaNetX MNXR4977.
- 3-keto-L-gulonate-6-phosphate + proton → Carbon dioxide + L-Xylulose 5-phosphate in the cytosol. 3-keto-L-gulonate 6-phosphate decarboxylase (EC 4.1.1.85), encoded by ECNG_RS00405. MetaNetX MNXR3177.
- L-Ribulose 5-phosphate ⇌ L-Xylulose 5-phosphate in the cytosol. L-ribulose-5-phosphate 3-epimerase (EC 5.1.3.22, 5.-.-.-), encoded by 656444.3.4645_38.peg or 656444.3.87_37.peg. MetaNetX MNXR5347.
- D-Mannonate → 2-Dehydro-3-deoxy-D-gluconate + Water in the cytosol. D-mannonate hydrolyase (EC 4.2.1.8), encoded by ECNG_RS00970. MetaNetX MNXR3617.
- L-Ribulose 5-phosphate ⇌ D-xylulose 5-phosphate(2-) in the cytosol. L-ribulose-phosphate 4-epimerase (EC 5.1.3.4), encoded by ECNG_RS01830. MetaNetX MNXR4588.
- ATP + L-xylulose ⇌ ADP + proton + L-Xylulose 1-phosphate in the cytosol. Rhamnulokinase (EC 2.7.1.5), encoded by ECNG_RS24855. MetaNetX MNXR73818.
- aldehydo-D-xylose ⇌ D-xylulose in the cytosol. xylose isomerase (EC 5.3.1.5), encoded by ECNG_RS22960. MetaNetX MNXR93714.
- 3-dehydro-L-gulonate + Nicotinamide adenine dinucleotide phosphate ⇌ (4R,5S)-4,5,6-trihydroxy-2,3-dioxohexanoate + proton + Nicotinamide adenine dinucleotide phosphate - reduced in the cytosol. 3-Dehydro-L-gulonate:NAD+ 2-oxidoreductase (EC 1.1.1.130), encoded by ECNG_RS23010. MetaNetX MNXR5409.
- (4R,5S)-4,5,6-trihydroxy-2,3-dioxohexanoate + proton + Nicotinamide adenine dinucleotide - reduced → 3-dehydro-L-gulonate + Nicotinamide adenine dinucleotide in the cytosol. 2,3 dioxo-L-gulonate reductase (EC 1.1.1.-), encoded by ECNG_RS23010. MetaNetX MNXR1722.